One subsystem of TRUNC_070 (petemeng/metagenomics-best-practices), a genome-scale metabolic model of an organism or community that the file does not name: 3 reactions and 2 genes.

1. dTTP:alpha-D-glucose-1-phosphate thymidylyltransferase, EC 2.7.7.24
   Glucose-1-phosphate + TTP ⇌ PPi + dTDPglucose  (cytosol)
   Genes: TRUNC_070__k141_21507_33

2. dTDPglucose 4,6-hydro-lyase, EC 4.2.1.46
   dTDPglucose → H2O + dTDP-4-oxo-6-deoxy-D-glucose  (cytosol)
   Genes: TRUNC_070__k141_21924_17

3. dTDP-4-amino-4,6-dideoxy-D-galactose:2-oxoglutarate aminotransferase, EC 2.6.1.59
   2-Oxoglutarate + dTDP-4-amino-4,6-dideoxy-D-galactose ⇌ L-Glutamate + dTDP-4-oxo-6-deoxy-D-glucose  (cytosol)

Subsystem: dTDP-N-acetylviosamine biosynthesis